De Novo Triacylglycerol Biosynthesis TG(18:1(9Z)/18:3(9Z,12Z,15Z)/22:6(4Z,7Z,10Z,13Z,16Z,19Z)) (SMP0075206, PW076222)

Organism: Bos taurus
Category: Metabolic

Summary:
A triglyceride (TG, triacylglycerol, TAG, or triacylglyceride) is an ester derived from glycerol and three fatty acids. Triglycerides are the main constituents of body fat in humans and other animals, as well as vegetable fat. They are also present in the blood to enable the bidirectional transference of adipose fat and blood glucose from the liver, and are a major component of human skin oils (Wikipedia). De novo biosynthesis of triglycerides is also known as the phosphatidic acid pathway, and it is mainly associated with the liver and adipose tissue. All membrane-localized enzymes are coloured dark green in the image. First, dihydroxyacetone phosphate (or glycerone phosphate) from glycolysis is used by the cytosolic enzyme glycerol-3-phosphate dehydrogenase [NAD(+)] to synthesize sn-glycerol 3-phosphate. Second, the mitochondrial outer membrane enzyme glycerol-3-phosphate acyltransferase esterifies an acyl-group to the sn-1 position of sn-glycerol 3-phosphate to form 1-acyl-sn-glycerol 3-phosphate (lysophosphatidic acid or LPA). The next three steps are localized to the endoplasmic reticulum membrane. The enzyme 1-acyl-sn-glycerol-3-phosphate acyltransferase converts LPA into phosphatidic acid (1,2-diacyl-sn-glycerol 3-phosphate) by esterifying an acyl-group to the sn-2 position of the glycerol backbone. Next, magnesium-dependent phosphatidate phosphatase catalyzes the conversion of phosphatidic acid into diacylglycerol. Last, the enzyme diacylglycerol O-acyltransferase synthesizes triacylglycerol from diacylglycerol and a fatty acyl-CoA.

Reactions and transport:
1. NADH + Dihydroxyacetone phosphate + Hydrogen Ion => NAD + Glycerol 3-phosphate; enzyme: Glycerol-3-phosphate dehydrogenase [NAD(+)], cytoplasmic (GPD1)
2. Oleoyl-CoA + Glycerol 3-phosphate => Coenzyme A + LPA(18:1(9Z)/0:0); enzyme: Dihydroxyacetone phosphate acyltransferase (GNPAT)
3. Transport: LPA(18:1(9Z)/0:0) [Mitochondrial Outer Membrane] => LPA(18:1(9Z)/0:0) [Endoplasmic Reticulum Membrane]
4. LPA(18:1(9Z)/0:0) + alpha-Linolenoyl-CoA => Coenzyme A + PA(18:1(9Z)/18:3(9Z,12Z,15Z)); enzyme: 1-acyl-sn-glycerol-3-phosphate acyltransferase alpha (AGPAT1)
5. Water + PA(18:1(9Z)/18:3(9Z,12Z,15Z)) => DG(18:1(9Z)/18:3(9Z,12Z,15Z)/0:0) + Phosphate; enzyme: Lipin 1 (LPIN1)
6. Docosahexaenoyl-CoA + DG(18:1(9Z)/18:3(9Z,12Z,15Z)/0:0) => Coenzyme A + TG(18:1(9Z)/18:3(9Z,12Z,15Z)/22:6(4Z,7Z,10Z,13Z,16Z,19Z)); enzyme: Diacylglycerol O-acyltransferase 1 (DGAT1)

Linked pathways:
Glycolysis via Dihydroxyacetone phosphate

Proteins:
Glycerol-3-phosphate dehydrogenase [NAD(+)], cytoplasmic (GPD1, Q5EA88); Dihydroxyacetone phosphate acyltransferase (GNPAT, A4IF87); Lipin 1 (LPIN1, E1BPE8); Diacylglycerol O-acyltransferase 1 (DGAT1, Q8MK44); 1-acyl-sn-glycerol-3-phosphate acyltransferase alpha (AGPAT1, Q95JH2)

Metabolites:
Coenzyme A; DG(18:1(9Z)/18:3(9Z,12Z,15Z)/0:0); Dihydroxyacetone phosphate; Docosahexaenoyl-CoA; Glycerol 3-phosphate; Hydrogen Ion; LPA(18:1(9Z)/0:0); NAD; NADH; Oleoyl-CoA; PA(18:1(9Z)/18:3(9Z,12Z,15Z)); Phosphate; TG(18:1(9Z)/18:3(9Z,12Z,15Z)/22:6(4Z,7Z,10Z,13Z,16Z,19Z)); Water; alpha-Linolenoyl-CoA